One subsystem of EbieneusiH348 (maureencarey/paradigm), a genome-scale metabolic model of an organism or community that the file does not name: 6 reactions and 1 gene.
The model file names no subsystems; reactions are grouped by the subsystem or pathway that their identifiers have in BiGG, VMH, KEGG or MetaCyc, so a group may be only a fragment of its pathway.

1. Glucose 6-phosphate dehydrogenase, EC 1.1.1.49, 1.1.1.363
   D-Glucose 6-phosphate + NADP+ -> 6-phospho-D-glucono-1,5-lactone + H+ + NADPH  (cytosol)
   Genes: EBI_25750-t26_1-p1

2. 6-Phosphogluconolactonase
   3 6-phospho-D-glucono-1,5-lactone + 3 H2O -> 3 6-Phospho-D-gluconate + 3 H+  (cytosol)

3. Phosphogluconate Dehydrogenase
   3 6-Phospho-D-gluconate + 3 NADP+ -> 3 CO2 + 3 NADPH + 3 D-Ribulose 5-phosphate  (cytosol)

4. Ribulose 5-Phosphate 3-Epimerase
   2 D-Ribulose 5-phosphate <-> 2 D-Xylulose 5-phosphate  (cytosol)

5. Transketolase, EC 2.2.1.1
   D-Erythrose 4-phosphate + D-Xylulose 5-phosphate <-> D-Fructose 6-phosphate + Glyceraldehyde 3-phosphate  (cytosol)

6. Ribose-5-phosphate isomerase, EC 5.3.1.6
   Alpha-D-Ribose 5-phosphate <-> D-Ribulose 5-phosphate  (cytosol)

Subsystem: Pentose phosphate pathway